Streptococcus_2 (cgj-tang/MAMBO_MCMC_run): Histidine metabolism
Organism: an organism or community that the file does not name
10 reactions and 11 genes.
The model file names no subsystems; reactions are grouped by the subsystem or pathway that their identifiers have in BiGG, VMH, KEGG or MetaCyc, so a group may be only a fragment of its pathway.

1. L-Histidinol-phosphate phosphohydrolase, EC 3.1.3.15
   H2O + L-histidinol-phosphate => Phosphate + H+ + L-Histidinol  (cytosol_0)
   Genes: kb|g.2607.peg.1422

2. L-Histidinol:NAD+ oxidoreductase, EC 1.1.1.23
   NAD + L-Histidinol <=> NADH + H+ + L-Histidinal  (cytosol_0)
   Genes: kb|g.2607.peg.1736

3. L-Histidinal:NAD+ oxidoreductase, EC 1.1.1.23
   H2O + NAD + L-Histidinal => NADH + 2 H+ + L-Histidine  (cytosol_0)
   Genes: kb|g.2607.peg.1736

4. 5-Amino-2-oxopentanoate:2-oxoglutarate aminotransferase, EC 2.6.1.9
   2-Oxoglutarate + L-histidinol-phosphate <=> L-Glutamate + imidazole acetol-phosphate  (cytosol_0)
   Genes: (kb|g.2607.peg.1754) and unknown gene

5. 1-(5-Phospho-D-ribosyl)-ATP:pyrophosphate phosphoribosyl-transferase, EC 2.4.2.17
   ATP + PRPP => PPi + Phosphoribosyl-ATP  (cytosol_0)
   Genes: (kb|g.2607.peg.1194) and (kb|g.2607.peg.1653)

6. Phosphoribosyl-ATP pyrophosphohydrolase, EC 3.6.1.31
   H2O + Phosphoribosyl-ATP => PPi + Phosphoribosyl-AMP  (cytosol_0)
   Genes: (kb|g.2607.peg.1394) and (kb|g.2607.peg.1426)

7. 1-(5-phospho-D-ribosyl)-AMP 1,6-hydrolase, EC 3.5.4.19
   H2O + Phosphoribosyl-AMP <=> phosphoribosylformiminoaicar-phosphate  (cytosol_0)
   Genes: (kb|g.2607.peg.1394) and (kb|g.2607.peg.1426)

8. N-(5'-Phospho-D-ribosylformimino)-5-amino-1-, EC 5.3.1.16
   phosphoribosylformiminoaicar-phosphate <=> phosphoribulosylformimino-AICAR-phosphate  (cytosol_0)
   Genes: kb|g.2607.peg.1335

9. Imidazole-glycerol-3-phosphate synthase, EC 2.4.2.-, 4.1.3.-, 4.3.2.10
   L-Glutamine + phosphoribulosylformimino-AICAR-phosphate => L-Glutamate + H+ + D-erythro-imidazol-glycerol-phosphate + AICAR  (cytosol_0)
   Genes: (kb|g.2607.peg.1221) and (kb|g.2607.peg.1067)

10. D-erythro-1-(Imidazol-4-yl)glycerol 3-phosphate hydro-lyase, EC 4.2.1.19
   D-erythro-imidazol-glycerol-phosphate => H2O + imidazole acetol-phosphate  (cytosol_0)
   Genes: kb|g.2607.peg.1447